One subsystem of SRR9222178.asm1 (Gibbons-Lab/2021_microbiome_course_data), a genome-scale metabolic model of an organism or community that the file does not name: 14 reactions and 23 genes.
The model file names no subsystems; reactions are grouped by the subsystem or pathway that their identifiers have in BiGG, VMH, KEGG or MetaCyc, so a group may be only a fragment of its pathway.

reaction | equation | compartment | EC | gene rule | PMID
Aconitate hydratase | Citrate <-> Isocitrate | cytosol | 4.2.1.3 | k141_189_43 or (k141_189_43 and k141_70_23) | -
Aconitase (half-reaction B, Isocitrate hydro-lyase) | Cis-Aconitate + H2O <-> Isocitrate | cytosol | 4.2.1.3 | k141_189_43 or k141_70_23 | -
Aconitase (half-reaction A, Citrate hydro-lyase) | Citrate <-> Cis-Aconitate + H2O | cytosol | 4.2.1.3 | k141_189_43 or k141_70_23 | -
2-Oxogluterate dehydrogenase | 2-Oxoglutarate + Coenzyme A + Nicotinamide adenine dinucleotide -> CO2 + Nicotinamide adenine dinucleotide - reduced + Succinyl-CoA | cytosol | 1.2.1.52, 1.2.4.2, 1.8.1.4, 2.3.1.61 | k141_182_88 or (k141_182_89 and k141_182_90) or (k141_182_88 and k141_182_89 and k141_182_90) | -
Succinyl-CoA synthetase (ADP-forming) | ATP + Coenzyme A + Succinate <-> ADP + Phosphate + Succinyl-CoA | cytosol | 6.2.1.5 | k141_135_78 or (k141_135_77 and k141_135_78) | -
Oxoglutarate dehydrogenase (dihydrolipoamide S-succinyltransferase) | Coenzyme A + S Succinyldihydrolipoamide -> Dihydrolipoamide + Succinyl-CoA | cytosol | 2.3.1.61 | k141_182_89 | -
FRD | Flavin adenine dinucleotide reduced + Fumarate -> Flavin adenine dinucleotide oxidized + Succinate | cytosol | 1.3.5.1 | k141_190_11 or k141_78_10 | -
Fumarate reductase | Fumarate + Menaquinol 8 -> Menaquinone 8 + Succinate | cytosol | - | k141_190_11 or k141_196_10 or k141_78_10 or (k141_135_3 and k141_190_10) or (k141_190_10 and k141_190_11) or (k141_72_9 and k141_78_10) | -
Fumarate reductase | 2-Demethylmenaquinol 8 + Fumarate -> 2-Demethylmenaquinone 8 + Succinate | cytosol | 1.3.99.1 | k141_190_11 or k141_78_10 or (k141_135_3 and k141_190_10) or (k141_190_10 and k141_190_11) or (k141_72_9 and k141_78_10) | -
Fumarase | Fumarate + H2O <-> L-Malate | cytosol | 4.2.1.2 | k141_104_15 or k141_120_59 or k141_137_1 or k141_159_1 or k141_210_10 or k141_210_9 or k141_93_15 or k141_93_16 | -
Malate dehydrogenase | L-Malate + Nicotinamide adenine dinucleotide <-> H+ + Nicotinamide adenine dinucleotide - reduced + Oxaloacetate | cytosol | 1.1.1.299, 1.1.1.37 | k141_182_115 or k141_195_21 | -
MNXR84838 | 2-Oxoglutarate + Coenzyme A + 2 Oxidized ferredoxin -> CO2 + 2 Reduced ferredoxin + H+ + Succinyl-CoA | cytosol | - | k141_182_90 | -
2 oxoglutarate decarboxylase | 2-Oxoglutarate + H+ -> CO2 + Succinic semialdehyde | cytosol | 4.1.1.71 | k141_182_90 | -
Succinate dehydrogenase | Flavin adenine dinucleotide reduced + Fumarate -> Flavin adenine dinucleotide oxidized + Succinate | cytosol | 1.3.5.1 | k141_190_11 or k141_72_9 or k141_78_10 | -

Subsystem: Citric Acid Cycle